Citric Acid Cycle in an organism or community that the file does not name
Subsystem of SRR9205539.asm1 (Gibbons-Lab/2021_microbiome_course_data), a genome-scale metabolic model of an organism or community that the file does not name. It holds 12 reactions and 12 genes.
The model file names no subsystems; reactions are grouped by the subsystem or pathway that their identifiers have in BiGG, VMH, KEGG or MetaCyc, so a group may be only a fragment of its pathway.

1. Aconitate hydratase (ACONT), EC 4.2.1.3
   Citrate ⇌ Isocitrate  (cytosol)
   Genes: k141_53_26 or (k141_53_25 and k141_53_26)
   Rhea 10336, 10337; KEGG R01324; MetaNetX MNXR95384

2. Aconitase (half-reaction B, Isocitrate hydro-lyase) (ACONTb), EC 4.2.1.3
   Cis-Aconitate + H2O ⇌ Isocitrate  (cytosol)
   Genes: k141_53_26
   Rhea 22144, 22145; KEGG R01900; MetaNetX MNXR95387

3. Isocitrate dehydrogenase (NADP) (ICDHyr), EC 1.1.1.42
   Isocitrate + NADP+ ⇌ 2-Oxoglutarate + CO2 + NADPH  (cytosol)
   Genes: k141_53_28
   Rhea 19629, 19630; KEGG R00267; MetaNetX MNXR100781

4. 2-Oxogluterate dehydrogenase (AKGDH), EC 1.2.1.52, 1.2.4.2, 1.8.1.4, 2.3.1.61
   2-Oxoglutarate + CoA + NAD+ → CO2 + NADH + Succinyl-CoA  (cytosol)
   Genes: k141_12_1 or k141_69_171 or (k141_12_1 and k141_69_171)
   Rhea 27786, 27787; KEGG R08549; MetaNetX MNXR95655

5. MNXR84838 (KGD2)
   2-Oxoglutarate + CoA + 2 Oxidized ferredoxin → CO2 + 2 Reduced ferredoxin + H+ + Succinyl-CoA  (cytosol)
   Genes: k141_35_156 and k141_35_157

6. Aconitase (half-reaction A, Citrate hydro-lyase) (ACONTa), EC 4.2.1.3
   Citrate ⇌ Cis-Aconitate + H2O  (cytosol)
   Genes: k141_53_26
   Rhea 10228, 10229; KEGG R01325; MetaNetX MNXR95386

7. FRD, EC 1.3.5.1
   FADH2 + Fumarate → FAD + Succinate  (cytosol)
   Genes: k141_39_295
   Rhea 30343, 30344; KEGG R00408; MetaNetX MNXR99636

8. Fumarate reductase (FRD2)
   Fumarate + Menaquinol 8 → Menaquinone 8 + Succinate  (cytosol)
   Genes: k141_22_118 or k141_39_295 or (k141_22_118 and k141_39_295)
   Rhea 29215, 29216; MetaNetX MNXR99637

9. Fumarate reductase (FRD3), EC 1.3.99.1
   2-Demethylmenaquinol 8 + Fumarate → 2-Demethylmenaquinone 8 + Succinate  (cytosol)
   Genes: k141_22_118 or k141_39_295 or (k141_22_118 and k141_39_295)
   MetaNetX MNXR99639

10. Fumarase (FUM), EC 4.2.1.2
   Fumarate + H2O ⇌ L-Malate  (cytosol)
   Genes: k141_39_214 or k141_69_175
   Rhea 12460, 12461; KEGG R01082; MetaNetX MNXR99705

11. Malate dehydrogenase (MDH), EC 1.1.1.299, 1.1.1.37
   L-Malate + NAD+ ⇌ H+ + NADH + Oxaloacetate  (cytosol)
   Genes: k141_39_322
   Rhea 21432, 21433; KEGG R00342; MetaNetX MNXR101439

12. Succinate dehydrogenase (SUCD1), EC 1.3.5.1
   FADH2 + Fumarate → FAD + Succinate  (cytosol)
   Genes: k141_22_118 or k141_39_295
   Rhea 30343, 30344; KEGG R00408; MetaNetX MNXR99636

Genes: k141_53_26, k141_53_25, k141_12_1, k141_69_171, k141_39_295, k141_22_118, k141_39_214, k141_69_175, k141_53_28, k141_35_156, k141_35_157, k141_39_322